Phenylalanine metabolism in Leptospira borgpetersenii serovar Hardjo-bovis str. L550
Subsystem of KBase model GCF_000013945.1, a genome-scale metabolic model of Leptospira borgpetersenii serovar Hardjo-bovis str. L550. It holds 3 reactions and 3 genes.
The model file names no subsystems; reactions are grouped by the subsystem or pathway that their identifiers have in BiGG, VMH, KEGG or MetaCyc, so a group may be only a fragment of its pathway.

- H2O + H+ + 2-Phenylacetamide <=> NH3 + PACT in the cytosol. 2-phenylacetamide amidohydrolase (EC 3.5.1.4), encoded by LBL_RS16260. KEGG R02540.
- NAD + 4 H+ + (3S)-3-Hydroxyadipyl-CoA <=> NADH + 3-Oxoadipyl-CoA in the cytosol. (S)-3-hydroxyacyl-CoA:NAD+ oxidoreductase (EC 1.1.1.157, 1.1.1.35), encoded by LBL_RS00895. KEGG R06941.
- 2-Oxoglutarate + L-Phenylalanine <=> L-Glutamate + Phenylpyruvate in the cytosol. L-Phenylalanine:2-oxoglutarate aminotransferase (EC 2.6.1.1, 2.6.1.5, 2.6.1.57), encoded by LBL_RS12285. KEGG R00694.

Genes: LBL_RS16260, LBL_RS00895, LBL_RS12285